AGORA2 Salmonella enterica subsp enterica serovar Newport str CVM 21550: Beta-alanine metabolism
Organism: Salmonella enterica subsp enterica serovar Newport str CVM 21550
10 reactions and 16 genes.

reaction | equation | compartment | EC | gene rule | PMID
1, 3-Diaminopropane:Oxygen Oxidoreductase (Deaminating) | trimethylenediaminium + H2O + O2 → beta-Aminopropion aldehyde + Hydrogen peroxide + Ammonium | cytosol | - | WP_001094307.1 | -
Beta-Aminopropion Aldehyde:NAD+ Oxidoreductase | beta-Aminopropion aldehyde + H2O + NAD+ → beta-alanine + 2 H+ + NADH | cytosol | - | SEEN550_RS03230 or WP_000153505.1 or WP_000183994.1 | -
beta-Alanyl-N(pai)-methyl-L-histidine hydrolase | Anserine + H2O ⇌ 3-Methylhistidine + beta-alanine | cytosol | - | WP_000444529.1 | -
N-(D-1-carboxyethyl)-beta-alanine:NAD+ oxidoreductase(beta-alanine-forming) | beta-Alanopine + H2O + NAD+ ⇌ beta-alanine + H+ + NADH + Pyruvate | cytosol | - | SEEN550_RS19600 | -
N-Acetyl-beta-alanine amidohydrolase | H2O + N-Acetyl-beta-alanine ⇌ Acetate + beta-alanine | cytosol | - | WP_000271186.1 or SEEN550_RS16415 | -
Aminobutyraldehyde Dehydrogenase | 4-Aminobutanal + H2O + NAD+ → 4-Aminobutanoate + 2 H+ + NADH | cytosol | 1.2.1.-, 1.2.1.19, 1.2.1.3 | (WP_000183994.1 or WP_000153505.1 or SEEN550_RS03230) or SEEN550_RS11360 or (WP_001289141.1 or WP_000799940.1 or SEEN550_RS25745) | -
4-Aminobutyraldehyde:nad[c]+ oxidoreductase | 4-Aminobutanal + H2O + NADP+ ⇌ 4-Aminobutanoate + 2 H+ + NADPH | cytosol | 1.2.1.3 | WP_000183994.1 or SEEN550_RS03230 or WP_000153505.1 | -
3-Aminopropanoate:2-oxoglutarate aminotransferase, irreversible | L-glutamate + 3-oxopropanoate → 2-Oxoglutarate + beta-alanine | cytosol | 2.6.1.19, 2.6.1.55 | WP_000612080.1 | -
Aspartate 1-Decarboxylase | L-aspartate + H+ → beta-alanine + CO2 | cytosol | 4.1.1.11, 4.1.1.15 | 796733.3.668.peg | -
beta-Alanyl-CoA cmmonia-lyase | beta-Alanyl-CoA ⇌ H+ + Ammonium + acryloyl-CoA(4-) | cytosol | - | WP_001230047.1 or SEEN550_RS22550 | -